One subsystem of P3_H7 (Mvgnu/glyclact), a genome-scale metabolic model of an organism or community that the file does not name: 3 reactions and 2 genes.
The model file names no subsystems; reactions are grouped by the subsystem or pathway that their identifiers have in BiGG, VMH, KEGG or MetaCyc, so a group may be only a fragment of its pathway.

- Fumarate + Menaquinol 6 -> Menaquinone 6 + Succinate in the cytosol. FRD5 (EC 1.3.99.1), no gene assigned. MetaNetX MNXR99640.
- Dihydrolipoamide + Nicotinamide adenine dinucleotide -> H+ + Lipoamide + Nicotinamide adenine dinucleotide - reduced in the cytosol. Pyruvate dehydrogenase (dihydrolipoamide dehydrogenase) reversible (EC 1.8.1.4), encoded by NDCMDGGI_00915. Rhea 33059, 33060; KEGG R01698; MetaNetX MNXR100066.
- 2-Oxoglutarate + H+ + Lipoamide <-> CO2 + S Succinyldihydrolipoamide in the cytosol. Oxoglutarate dehydrogenase (lipoamide) (EC 1.2.4.2), encoded by NDCMDGGI_01508. MetaNetX MNXR95657.

Genes: NDCMDGGI_01508, NDCMDGGI_00915

Subsystem: TCA cycle